One subsystem of AGORA2 Escherichia coli W, a genome-scale metabolic model of Escherichia coli W, version 2.01: 21 reactions and 26 genes.

1. Aminoacetone:Oxygen Oxidoreductase (Deaminating) (Flavin-Containing), EC 1.4.3.21, 1.4.3.4, 1.4.3.6
   ammonioacetone + H2O + O2 -> Hydrogen peroxide + methylglyoxal + Ammonium  (cytosol)
   Genes: WFL_RS07770

2. aspartate kinase, irreversible
   L-aspartate + ATP -> 4-Phospho-L-aspartate + ADP  (cytosol)
   Genes: 566546.4.1.peg or 566546.4.4237.peg or 566546.4.4316.peg

3. aspartate-semialdehyde dehydrogenase, EC 1.2.1.11
   L-Aspartate 4-semialdehyde + NADP+ + phosphate <-> 4-Phospho-L-aspartate + H+ + NADPH  (cytosol)
   Genes: 566546.4.2491_2.peg or 566546.4.3650_2.peg

4. choline dehydrogenase, EC 1.1.1.-, 1.1.1.1
   Choline + NAD+ -> betaine aldehyde + H+ + NADH  (cytosol)
   Genes: WFL_RS01970

5. betaine-aldehyde dehydrogenase, EC 1.2.1.8
   betaine aldehyde + H2O + NAD+ -> glycine betaine + 2 H+ + NADH  (cytosol)
   Genes: WFL_RS01975

6. betaine-aldehyde dehydrogenase, EC 1.2.1.8
   betaine aldehyde + H2O + NADP+ -> glycine betaine + 2 H+ + NADPH  (cytosol)
   Genes: WFL_RS01975

7. homoserine dehydrogenase (NADH), EC 1.1.1.3
   L-homoserine + NAD+ <-> L-Aspartate 4-semialdehyde + H+ + NADH  (cytosol)
   Genes: 566546.4.1_1.peg or 566546.4.4237_1.peg

8. homoserine dehydrogenase (NADPH), EC 1.1.1.3
   L-homoserine + NADP+ <-> L-Aspartate 4-semialdehyde + H+ + NADPH  (cytosol)
   Genes: 566546.4.1.peg or 566546.4.4237.peg

9. homoserine kinase, EC 2.7.1.39
   ATP + L-homoserine -> ADP + H+ + O-phosphonato-L-homoserine(2-)  (cytosol)
   Genes: 566546.4.2_6.peg

10. Threonine Synthase, EC 4.2.3.1
   H2O + O-phosphonato-L-homoserine(2-) -> phosphate + L-threonine  (cytosol)
   Genes: 566546.4.3.peg

11. Threonine aldolase
   L-threonine -> Acetaldehyde + Glycine  (cytosol)
   Genes: 566546.4.968.peg

12. glycine-cleavage complex, EC 1.4.4.2
   Glycine + H+ + Lipoylprotein -> S-Aminomethyldihydrolipoylprotein + CO2  (cytosol)
   Genes: WFL_RS16165

13. glycine cleavage complex, EC 2.1.2.10
   S-Aminomethyldihydrolipoylprotein + 5,6,7,8-Tetrahydrofolate -> Dihydrolipolprotein + 5,10-Methylenetetrahydrofolate + Ammonium  (cytosol)
   Genes: WFL_RS16170 and WFL_RS16175

14. glycine-cleavage complex, EC 1.8.1.4
   Dihydrolipolprotein + NAD+ -> H+ + Lipoylprotein + NADH  (cytosol)
   Genes: WFL_RS00590 or (WFL_RS16165 and WFL_RS16170) or unknown genes and WFL_RS16170)

15. Glycine Hydroxymethyltransferase, Reversible, EC 2.1.2.1
   L-serine + 5,6,7,8-Tetrahydrofolate <-> Glycine + H2O + 5,10-Methylenetetrahydrofolate  (cytosol)
   Genes: 566546.4.2750.peg

16. glycine C-acetyltransferase, EC 2.3.1.29
   Acetyl-CoA + Glycine <-> L-2-amino-3-oxobutanoic acid + CoA  (cytosol)
   Genes: 566546.4.3214_5.peg or 566546.4.3856_4.peg

17. L-threonine dehydrogenase, EC 1.1.1.103
   NAD+ + L-threonine -> L-2-amino-3-oxobutanoic acid + H+ + NADH  (cytosol)
   Genes: 566546.4.3855.peg

18. L-Threonine Deaminase, EC 4.3.1.19
   L-threonine -> 2-Oxobutanoate + Ammonium  (cytosol)
   Genes: 566546.4.3350_2.peg or 566546.4.4020_3.peg

19. Phosphoserine Transaminase, EC 2.6.1.52
   3-phosphonatooxypyruvate(3-) + L-glutamate -> 2-Oxoglutarate + O-Phospho-L-serine  (cytosol)
   Genes: 566546.4.1006_2.peg

20. Phosphoserine Phosphatase (L-Serine), EC 3.1.3.3
   H2O + O-Phospho-L-serine -> phosphate + L-serine  (cytosol)
   Genes: 566546.4.4692_4.peg

21. d_Serine deaminase, EC 4.3.1.18
   D-serine -> Ammonium + Pyruvate  (cytosol)
   Genes: WFL_RS13360

Subsystem: Glycine, serine, alanine, and threonine metabolism